EMBL GEMs Robinsoniella peoriensis WT: Transport, extracellular
Organism: Robinsoniella peoriensis WT
30 reactions and 18 genes.
The model file names no subsystems; reactions are grouped by the subsystem or pathway that their identifiers have in BiGG, VMH, KEGG or MetaCyc, so a group may be only a fragment of its pathway.

1. Acetaldehyde reversible transport
   Acetaldehyde [extracellular space] <-> Acetaldehyde [cytosol]
   Genes: none (spontaneous)

2. N-acetylneuraminate proton symport
   N-Acetylneuraminate [extracellular space] + H+ [extracellular space] -> N-Acetylneuraminate [cytosol] + H+ [cytosol]

3. L alanine reversible transport via proton symport
   L-Alanine [extracellular space] + H+ [extracellular space] <-> L-Alanine [cytosol] + H+ [cytosol]
   Genes: WP_044293895.1

4. Alanine-Sodium symporter
   L-Alanine [extracellular space] + Sodium [extracellular space] -> L-Alanine [cytosol] + Sodium [cytosol]
   Genes: WP_044293895.1 or WP_044297779.1

5. Benzoate transport (diffusion)
   Benzoate [extracellular space] <-> Benzoate [cytosol]
   Genes: none (spontaneous)

6. Lysine/Cadaverine antiporter
   1,5-Diaminopentane [cytosol] + H+ [extracellular space] + L-Lysine [extracellular space] -> H+ [cytosol] + L-Lysine [cytosol] + 1,5-Diaminopentane [extracellular space]

7. Choline transport via proton symport
   Choline [extracellular space] + H+ [extracellular space] <-> Choline [cytosol] + H+ [cytosol]
   Genes: WP_044296723.1

8. CO2 transporter via diffusion
   CO2 [extracellular space] <-> CO2 [cytosol]
   Genes: none (spontaneous)

9. CO transporter via diffusion
   Carbon monoxide [cytosol] <-> Carbon monoxide [extracellular space]

10. Deoxyribose transport via ABC system
   ATP [cytosol] + H2O [cytosol] + Deoxyribose [extracellular space] -> ADP [cytosol] + H+ [cytosol] + Phosphate [cytosol] + Deoxyribose [cytosol]
   Genes: WP_044293823.1 and WP_044296339.1 and WP_044297543.1 and WP_052377653.1

11. L-fucose transport via proton symport
   L-Fucose [extracellular space] + H+ [extracellular space] <-> L-Fucose [cytosol] + H+ [cytosol]

12. Glycolate transport via proton symport, reversible
   Glycolate [extracellular space] + H+ [extracellular space] <-> Glycolate [cytosol] + H+ [cytosol]

13. Glycine reversible transport via proton symport
   Glycine [extracellular space] + H+ [extracellular space] <-> Glycine [cytosol] + H+ [cytosol]
   Genes: WP_044293895.1

14. Guanine reversible transport via proton symport
   Guanine [extracellular space] + H+ [extracellular space] -> Guanine [cytosol] + H+ [cytosol]
   Genes: WP_044295010.1

15. H2O transport via diffusion
   H2O [extracellular space] <-> H2O [cytosol]
   Genes: WP_044297559.1 (can also be spontaneous)

16. H2St
   Hydrogen sulfide [extracellular space] <-> Hydrogen sulfide [cytosol]
   Genes: none (spontaneous)

17. Hypoxanthine reversible transport via proton symport
   H+ [extracellular space] + Hypoxanthine [extracellular space] -> H+ [cytosol] + Hypoxanthine [cytosol]
   Genes: WP_044295010.1

18. L-idonate transport via proton symport, reversible, EC 3.6.3
   H+ [extracellular space] + L-Idonate [extracellular space] <-> H+ [cytosol] + L-Idonate [cytosol]
   Genes: WP_027292786.1

19. Potassium reversible transport  via proton symport
   H+ [extracellular space] + Potassium [extracellular space] -> H+ [cytosol] + Potassium [cytosol]
   Genes: WP_027293552.1 or WP_027296556.1 or (WP_027293551.1 and WP_027293552.1)

20. Melibiose transport in via symport
   H+ [extracellular space] + Melibiose [extracellular space] -> H+ [cytosol] + Melibiose [cytosol]
   Genes: WP_044296588.1

21. Sodium proton antiporter  HNA is 11
   Sodium [cytosol] + H+ [extracellular space] -> H+ [cytosol] + Sodium [extracellular space]
   Genes: WP_044289263.1 or WP_081820213.1

22. Ammonia reversible transport
   Ammonium [extracellular space] <-> Ammonium [cytosol]
   Genes: WP_044293565.1 (can also be spontaneous)

23. NMN transport via NMN glycohydrolase, EC 3.2.2.14
   H2O [cytosol] + NMN [extracellular space] -> H+ [cytosol] + Nicotinamide [cytosol] + Alpha-D-Ribose 5-phosphate [cytosol]

24. NO transport (diffusion)
   Nitric oxide [extracellular space] <-> Nitric oxide [cytosol]

25. O2 transport  diffusion
   O2 [extracellular space] <-> O2 [cytosol]
   Genes: none (spontaneous)

26. Pantothenate reversible transport via proton symport
   H+ [extracellular space] + (R)-Pantothenate [extracellular space] <-> H+ [cytosol] + (R)-Pantothenate [cytosol]

27. L proline reversible transport via proton symport
   H+ [extracellular space] + L-Proline [extracellular space] <-> H+ [cytosol] + L-Proline [cytosol]
   Genes: WP_044293835.1

28. Na+/Proline-L symporter
   Sodium [extracellular space] + L-Proline [extracellular space] -> Sodium [cytosol] + L-Proline [cytosol]
   Genes: WP_044293835.1

29. Spermidine transport out via proton antiport
   Spermidine [cytosol] + H+ [extracellular space] -> H+ [cytosol] + Spermidine [extracellular space]

30. Urea transport via facilitate diffusion
   Urea [extracellular space] <-> Urea [cytosol]

Genes: WP_044293895.1, WP_044297779.1, WP_044296723.1, WP_044293823.1, WP_044296339.1, WP_044297543.1, WP_052377653.1, WP_044295010.1, WP_044297559.1, WP_027292786.1, WP_027293552.1, WP_027296556.1, WP_027293551.1, WP_044296588.1, WP_044289263.1, WP_081820213.1, WP_044293565.1, WP_044293835.1